Biosynthesis of amino acids - Neochlamydia sp. S13
KEGG pathway ney01230
Organism: Neochlamydia sp. S13 (Prokaryotes > Bacteria > Chlamydiota > Neochlamydia)
Projected from a reference pathway through KEGG orthologs, so not all of it need apply to this organism.
Class: Pathway map

This map presents a modular architecture of the biosynthesis pathways of twenty amino acids, which may be viewed as consisting of the core part and its extensions. The core part is the KEGG module for conversion of three-carbon compounds from glyceraldehyde-3P to pyruvate, together with the pathways around serine and glycine. This KEGG module is the most conserved one in the KEGG MODULE database and is found in almost all the completely sequenced genomes. The extensions are the pathways containing the reaction modules RM001, RM033, RM032, and RM002 for biosynthesis of branched-chain amino acids (left) and basic amino acids (bottom), and the pathways for biosynthesis of histidine and aromatic amino acids (top right). It is interesting to note that the so-called essential amino acids that cannot be synthesized in human and other organisms generally appear in these extensions. Furthermore, the bottom extension of basic amino acids appears to be most divergent containing multiple pathways for lysine biosynthesis and multiple gene sets for arginine biosynthesis.

Shikimate pathway, phosphoenolpyruvate + erythrose-4P => chorismate (module M00022, complete in this genome):
Step 1: Phosphoenolpyruvate + D-Erythrose 4-phosphate => 2-Dehydro-3-deoxy-D-arabino-heptonate 7-phosphate. Phosphoenolpyruvate + D-Erythrose 4-phosphate + H2O <=> 2-Dehydro-3-deoxy-D-arabino-heptonate 7-phosphate + Orthophosphate (R01826, EC 2.5.1.54). Catalysed by 3-deoxy-7-phosphoheptulonate synthase: NCS13_1_1250.
Step 2: 2-Dehydro-3-deoxy-D-arabino-heptonate 7-phosphate => 3-Dehydroquinate. 2-Dehydro-3-deoxy-D-arabino-heptonate 7-phosphate <=> 3-Dehydroquinate + Orthophosphate (R03083, EC 4.2.3.4). Catalysed by 3-dehydroquinate synthase: NCS13_1_1236.
Step 3: 3-Dehydroquinate => 3-Dehydroshikimate. 3-Dehydroquinate <=> 3-Dehydroshikimate + H2O (R03084, EC 4.2.1.10). Catalysed by 3-dehydroquinate dehydratase / shikimate dehydrogenase: NCS13_1_0958.
Step 4: 3-Dehydroshikimate => Shikimate. Shikimate + NADP+ <=> 3-Dehydroshikimate + NADPH + H+ (R02413, EC 1.1.1.25). Catalysed by 3-dehydroquinate dehydratase / shikimate dehydrogenase: NCS13_1_0958.
Step 5: Shikimate => Shikimate 3-phosphate. ATP + Shikimate <=> ADP + Shikimate 3-phosphate (R02412, EC 2.7.1.71). Catalysed by shikimate kinase: NCS13_1_0960.
Step 6: Shikimate 3-phosphate => 5-O-(1-Carboxyvinyl)-3-phosphoshikimate. Phosphoenolpyruvate + Shikimate 3-phosphate <=> Orthophosphate + 5-O-(1-Carboxyvinyl)-3-phosphoshikimate (R03460, EC 2.5.1.19). Catalysed by 3-phosphoshikimate 1-carboxyvinyltransferase: NCS13_1_0961.
Step 7: 5-O-(1-Carboxyvinyl)-3-phosphoshikimate => Chorismate. 5-O-(1-Carboxyvinyl)-3-phosphoshikimate <=> Chorismate + Orthophosphate (R01714, EC 4.2.3.5). Catalysed by chorismate synthase: NCS13_1_0959.

Glycolysis, core module involving three-carbon compounds (module M00002, complete in this genome):
Step 1: Glycerone phosphate <=> D-Glyceraldehyde 3-phosphate. D-Glyceraldehyde 3-phosphate <=> Glycerone phosphate (R01015, EC 5.3.1.1). Catalysed by triosephosphate isomerase (TIM): NCS13_1_0584.
Step 2: D-Glyceraldehyde 3-phosphate <=> 3-Phospho-D-glyceroyl phosphate. D-Glyceraldehyde 3-phosphate + Orthophosphate + NAD+ <=> 3-Phospho-D-glyceroyl phosphate + NADH + H+ (R01061, EC 1.2.1.12). Catalysed by glyceraldehyde 3-phosphate dehydrogenase (phosphorylating): NCS13_1_1084.
Step 3: 3-Phospho-D-glyceroyl phosphate <=> 3-Phospho-D-glycerate. ATP + 3-Phospho-D-glycerate <=> ADP + 3-Phospho-D-glyceroyl phosphate (R01512, EC 2.7.2.3). Catalysed by phosphoglycerate kinase: NCS13_1_1366.
Step 4: 3-Phospho-D-glycerate <=> 2-Phospho-D-glycerate. 2-Phospho-D-glycerate <=> 3-Phospho-D-glycerate (R01518, EC 5.4.2.11). Catalysed by 2,3-bisphosphoglycerate-dependent phosphoglycerate mutase: NCS13_1_1198.
Step 5: 2-Phospho-D-glycerate <=> Phosphoenolpyruvate. 2-Phospho-D-glycerate <=> Phosphoenolpyruvate + H2O (R00658, EC 4.2.1.11). Catalysed by enolase 1/2/3: NCS13_1_1564.
Step 6: Phosphoenolpyruvate => Pyruvate. ATP + Pyruvate <=> ADP + Phosphoenolpyruvate (R00200, EC 2.7.1.40). Catalysed by pyruvate kinase: NCS13_1_1238.

Pentose phosphate pathway, non-oxidative phase, fructose-6P => ribose-5P (module M00007, complete in this genome):
Step 1: D-Fructose 6-phosphate + D-Glyceraldehyde 3-phosphate <=> D-Erythrose 4-phosphate + D-Xylulose 5-phosphate (R01067, EC 2.2.1.1). Catalysed by transketolase: NCS13_1_1504.
Step 2: D-Erythrose 4-phosphate + D-Fructose 6-phosphate <=> Sedoheptulose 7-phosphate + D-Glyceraldehyde 3-phosphate. Sedoheptulose 7-phosphate + D-Glyceraldehyde 3-phosphate <=> D-Erythrose 4-phosphate + D-Fructose 6-phosphate (R08575, EC 2.2.1.2). Catalysed by transaldolase: NCS13_1_0425.
Step 3: Sedoheptulose 7-phosphate + D-Glyceraldehyde 3-phosphate <=> D-Ribose 5-phosphate + D-Xylulose 5-phosphate (R01641, EC 2.2.1.1). Catalysed by transketolase: NCS13_1_1504.
Step 4: D-Xylulose 5-phosphate <=> D-Ribulose 5-phosphate. D-Ribulose 5-phosphate <=> D-Xylulose 5-phosphate (R01529, EC 5.1.3.1). Catalysed by ribulose-phosphate 3-epimerase: NCS13_2_0122.
Step 5: D-Ribulose 5-phosphate <=> D-Ribose 5-phosphate. Reaction R01056. No gene is listed for this step.

Lysine biosynthesis, DAP aminotransferase pathway, aspartate => lysine (module M00527, partly present):
Step 1: L-Aspartate => 4-Phospho-L-aspartate. ATP + L-Aspartate <=> ADP + 4-Phospho-L-aspartate (R00480, EC 2.7.2.4). Catalysed by aspartate kinase: NCS13_2_0124.
Step 2: 4-Phospho-L-aspartate => L-Aspartate 4-semialdehyde. L-Aspartate 4-semialdehyde + Orthophosphate + NADP+ <=> 4-Phospho-L-aspartate + NADPH + H+ (R02291, EC 1.2.1.11). Catalysed by aspartate-semialdehyde dehydrogenase: NCS13_1_0398.
Step 3: L-Aspartate 4-semialdehyde => (2S,4S)-4-Hydroxy-2,3,4,5-tetrahydrodipicolinate. L-Aspartate 4-semialdehyde + Pyruvate <=> (2S,4S)-4-Hydroxy-2,3,4,5-tetrahydrodipicolinate + H2O (R10147, EC 4.3.3.7). Catalysed by 4-hydroxy-tetrahydrodipicolinate synthase: NCS13_1_1044.
Step 4: (2S,4S)-4-Hydroxy-2,3,4,5-tetrahydrodipicolinate => 2,3,4,5-Tetrahydrodipicolinate. 2,3,4,5-Tetrahydrodipicolinate + NAD+ + H2O <=> (2S,4S)-4-Hydroxy-2,3,4,5-tetrahydrodipicolinate + NADH + H+ (R04198, EC 1.17.1.8). Catalysed by 4-hydroxy-tetrahydrodipicolinate reductase: NCS13_1_1043. Alternatively: 2,3,4,5-Tetrahydrodipicolinate + NADP+ + H2O <=> (2S,4S)-4-Hydroxy-2,3,4,5-tetrahydrodipicolinate + NADPH + H+ (R04199, EC 1.17.1.8). Catalysed by 4-hydroxy-tetrahydrodipicolinate reductase: NCS13_1_1043.
Step 5: 2,3,4,5-Tetrahydrodipicolinate => LL-2,6-Diaminoheptanedioate. LL-2,6-Diaminoheptanedioate + 2-Oxoglutarate <=> 2,3,4,5-Tetrahydrodipicolinate + L-Glutamate + H2O (R07613, EC 2.6.1.83). Catalysed by LL-diaminopimelate aminotransferase: NCS13_1_0397.
Step 6: LL-2,6-Diaminoheptanedioate <=> meso-2,6-Diaminoheptanedioate (R02735, EC 5.1.1.7). Catalysed by diaminopimelate epimerase: NCS13_2_0151.
Step 7: meso-2,6-Diaminoheptanedioate => L-Lysine. Reaction R00451. No gene is listed for this step.

Further reactions:
  L-Methionine => S-Adenosyl-L-methionine. Orthophosphate + Diphosphate + S-Adenosyl-L-methionine <=> ATP + L-Methionine + H2O (R00177, EC 2.5.1.6). Catalysed by S-adenosylmethionine synthetase: NCS13_1_1868.
  D-Fructose 1,6-bisphosphate <=> D-Glyceraldehyde 3-phosphate. D-Fructose 1,6-bisphosphate <=> Glycerone phosphate + D-Glyceraldehyde 3-phosphate (R01068, EC 4.1.2.13). Catalysed by fructose-bisphosphate aldolase, class I: NCS13_1_0689.
  L-Glutamyl 5-phosphate => L-Glutamate 5-semialdehyde. L-Glutamate 5-semialdehyde + Orthophosphate + NADP+ <=> L-Glutamyl 5-phosphate + NADPH + H+ (R03313, EC 1.2.1.41). Catalysed by glutamate-5-semialdehyde dehydrogenase: NCS13_1_0224.
  D-Ribose 5-phosphate => 5-Phospho-alpha-D-ribose 1-diphosphate. ATP + D-Ribose 5-phosphate <=> AMP + 5-Phospho-alpha-D-ribose 1-diphosphate (R01049, EC 2.7.6.1). Catalysed by ribose-phosphate pyrophosphokinase: NCS13_1_0312.
  Glycine <=> L-Serine. 5,10-Methylenetetrahydrofolate + Glycine + H2O <=> Tetrahydrofolate + L-Serine (R00945, EC 2.1.2.1). Catalysed by glycine hydroxymethyltransferase: NCS13_2_0149.

Modules complete in this genome:
  Shikimate pathway, phosphoenolpyruvate + erythrose-4P => chorismate (M00022)
  Glycolysis, core module involving three-carbon compounds (M00002)
  PRPP biosynthesis, ribose-5P => PRPP (M00005)
  Pentose phosphate pathway, non-oxidative phase, fructose-6P => ribose-5P (M00007)
